1206734.4 (emmamglass/ProbioticsAndWomensHealth): Cyanoamino acid metabolism
Organism: Nocardia paucivorans NBRC 100373
3 reactions and 6 genes.
The model file names no subsystems; reactions are grouped by the subsystem or pathway that their identifiers have in BiGG, VMH, KEGG or MetaCyc, so a group may be only a fragment of its pathway.
Identifiers like amd:AMED_0106 are KEGG genes, often of other species, which seem to stand in for this genome's matching genes.

reaction | equation | compartment | EC | gene rule | PMID
(5-Glutamyl)-peptide:amino-acid 5-glutamyltransferase | L-3-Cyanoalanine + L-Glutamate <=> gamma-Glutamyl-beta-cyanoalanine + H2O | cytosol | 2.3.2.2 | amd:AMED_0106 or ncy:NOCYR_3483 | -
(R)-Prunasin beta-D-glucohydrolase | H2O + (R)-Prunasin <=> Mandelonitrile + ALPHA-D-GLUCOSE | cytosol | 3.2.1.118 | ncy:NOCYR_2713 or nbr:O3I_041520 or mfol:DXT68_14260 or nfa:NFA_29580 | -
amygdalin beta-glucosidase | (R)-Prunasin + ALPHA-D-GLUCOSE <=> (R)-Amygdalin + H2O | cytosol | 3.2.1.117 | ncy:NOCYR_2713 or nbr:O3I_041520 or mfol:DXT68_14260 or nfa:NFA_29580 | -